Biotin Biosynthesis in Pseudomonas aeruginosa PAO1
Subsystem of pseudomodel (karthik1290/Metrec), a genome-scale metabolic model of Pseudomonas aeruginosa PAO1. It holds 5 reactions and 5 genes.

reaction | equation | compartment | EC | gene rule | PMID
8-amino-7-oxononanoate synthase | H+ + L-Alanine + Pimeloyl-CoA ⇌ CO2 + Coenzyme A + 8-Amino-7-oxononanoate | cytoplasm or cytosol | 2.3.1.47 | bioF | -
adenosylmethionine-8-amino-7-oxononanoate transaminase | S-Adenosyl-L-methionine + 8-Amino-7-oxononanoate ⇌ S-Adenosyl-4-methylthio-2-oxobutanoate + 7,8-Diaminononanoate | cytoplasm or cytosol | 2.6.1.62 | bioA | -
dethiobiotin synthase | CO2 + ATP + 7,8-Diaminononanoate ⇌ 3 H+ + ADP + Phosphate + Dethiobiotin | cytoplasm or cytosol | 6.3.3.3 | bioD | -
biotin synthase | Dethiobiotin + 2 Sulfur ⇌ H+ + Biotin + Hydrogen sulfide | cytoplasm or cytosol | 2.8.1.6 | bioB | -
Biotin carboxylase | ATP + Bicarbonate + Holo-[carboxylase] → H+ + ADP + Phosphate + Carboxybiotin-carboxyl-carrier protein | cytoplasm or cytosol | 6.3.4.14 | accC | -

Genes: bioA, bioF, accC, bioB, bioD